One subsystem of AGORA2 Escherichia coli DEC1D, a genome-scale metabolic model of Escherichia coli DEC1D, version 2.01: 10 reactions and 10 genes.

1. 2-hydroxyglutarate dehydrogenase, EC 1.1.99.2
   2-Oxoglutarate + H+ + NADH <-> 2-hydroxyglutarate + NAD+  (cytosol)
   Genes: WP_001339309.1

2. (S)-3-Hydroxybutanoyl-coa[c] 3-epimerase, EC 5.1.2.3
   (S)-3-hydroxybutanoyl-CoA(4-) <-> (R)-3-hydroxybutanoyl-CoA(4-)  (cytosol)
   Genes: (BC41_RS09380 or BC41_RS01305) or (BC41_RS09380 or BC41_RS01305)

3. Acetyl-CoA:acetoacetyl-CoA transferase, reversible, EC 2.8.3.8
   Acetoacetyl-CoA + Acetate <-> Acetoacetate + Acetyl-CoA  (cytosol)
   Genes: (BC41_RS12710 or BC41_RS09935) and BC41_RS12710

4. (R)-3-Hydroxybutanoate:NAD+ oxidoreductase, EC 1.1.1.30
   (R)-3-hydroxybutyrate + NAD+ <-> Acetoacetate + H+ + NADH  (cytosol)
   Genes: BC41_RS07685

5. Acetyl-CoA:butyrate-CoA transferase, reversible, EC 2.8.3.8
   Acetate + Butanoyl-CoA <-> Acetyl-CoA + Butyrate  (cytosol)
   Genes: BC41_RS12710 and (BC41_RS09935 or BC41_RS12710)

6. glutaryl-CoA dehydrogenase, EC 1.3.8.6
   FAD + glutaryl-CoA(5-) + H+ -> crotonoyl-CoA(4-) + CO2 + FADH2  (cytosol)

7. acyl-CoA dehydrogenase (butanoyl-CoA), EC 1.3.8.1
   crotonoyl-CoA(4-) + H+ + NADH <-> Butanoyl-CoA + NAD+  (cytosol)
   Genes: BC41_RS20480

8. malate decarboxylating oxidoreductase (decarboxylating), EC 1.1.1.83
   D-Malate + NAD+ -> CO2 + NADH + Pyruvate  (cytosol)
   Genes: BC41_RS28510 and BC41_RS28510

9. succinate-semialdehyde dehydrogenase (NAD), reversible, EC 1.2.1.16, 1.2.1.24
   H2O + NAD+ + Succinic semialdehyde <-> 2 H+ + NADH + Succinate  (cytosol)
   Genes: BC41_RS15495

10. succinate-semialdehyde dehydrogenase (NADP), reversible, EC 1.2.1.16
   H2O + NADP+ + Succinic semialdehyde <-> 2 H+ + NADPH + Succinate  (cytosol)
   Genes: BC41_RS08050

Subsystem: Butanoate metabolism